model_spneumoniaeR6 (BioSystemsUM/biomeneco): Alanine, aspartate and glutamate metabolism
Organism: an organism or community that the file does not name
15 reactions and 16 genes.

- 2-Oxoglutarate + H+ + NH3 + NADPH => H2O + NADP+ + L-Glutamate in the inlasmic. 2-Oxoglutarate+NH3+NADPH+H+=>L-Glutamate+NADP++H2O (EC 1.4.1.13, 1.4.1.3, 1.4.1.4), encoded by gdhA.
- 2-Oxoglutarate + L-Alanine <=> Pyruvate + L-Glutamate in the inlasmic. L-Alanine+2-Oxoglutarate<=>Pyruvate+L-Glutamate (EC 2.6.1.2), encoded by aspC.
- Oxaloacetate + L-Glutamate => 2-Oxoglutarate + L-Aspartate in the inlasmic. Oxaloacetate+L-Glutamate=>L-Aspartate+2-Oxoglutarate (EC 2.6.1.1), encoded by spr1404 or aspC or aspB.
- L-Citrulline + L-Aspartate + ATP => AMP + N-(L-Arginino)succinate + Diphosphate in the inlasmic. ATP+L-Citrulline+L-Aspartate=>AMP+Diphosphate+N-(L-Arginino)succinate (EC 6.3.4.5), encoded by argG.
- N-(L-Arginino)succinate => L-Arginine + Fumarate in the inlasmic. N-(L-Arginino)succinate=>Fumarate+L-Arginine (EC 4.3.2.1), encoded by argH.
- L-Aspartate + GTP + IMP => N6-(1,2-Dicarboxyethyl)-AMP + Orthophosphate + GDP in the inlasmic. GTP+IMP+L-Aspartate=>GDP+Orthophosphate+N6-(1,2-Dicarboxyethyl)-AMP (EC 6.3.4.4), encoded by purA.
- N6-(1,2-Dicarboxyethyl)-AMP => AMP + Fumarate in the inlasmic. N6-(1,2-Dicarboxyethyl)-AMP=>Fumarate+AMP (EC 4.3.2.2), encoded by purB.
- L-Aspartate + Carbamoyl phosphate => N-Carbamoyl-L-aspartate + Orthophosphate in the inlasmic. Carbamoylphosphate+L-Aspartate=>Orthophosphate+N-Carbamoyl-L-aspartate (EC 2.1.3.2), encoded by carB.
- L-Aspartate + NH3 + ATP => AMP + L-Asparagine + Diphosphate in the inlasmic. ATP+L-Aspartate+NH3=>AMP+Diphosphate+L-Asparagine (EC 6.3.1.1, 6.3.5.4), encoded by asnA.
- H2O + L-Asparagine => L-Aspartate + NH3 in the inlasmic. L-Asparagine+H2O=>L-Aspartate+NH3 (EC 3.5.1.1, 3.5.1.38, 3.5.5.4), encoded by ansB.
- NH3 + ATP + L-Glutamate => L-Glutamine + Orthophosphate + ADP in the inlasmic. ATP+L-Glutamate+NH3=>ADP+Orthophosphate+L-Glutamine (EC 6.3.1.2), encoded by glnA.
- H2O + 5-Phospho-alpha-D-ribose 1-diphosphate + L-Glutamine => 5-Phosphoribosylamine + L-Glutamate + Diphosphate in the inlasmic. L-Glutamine+5-Phospho-alpha-D-ribose1-diphosphate+H2O=>5-Phosphoribosylamine+Diphosphate+L-Glutamate (EC 2.4.2.14), encoded by purF.
- NH3 + L-Glutamate => H2O + L-Glutamine in the inlasmic. L-Glutamate+NH3=>L-Glutamine+H2O (EC 1.4.1.13, 1.4.7.1, 3.5.1.2, 3.5.1.38, 6.3.5.4, 6.3.5.5), encoded by spr0789 or carA or carB.
- beta-D-Fructose 6-phosphate + L-Glutamine => D-Glucosamine 6-phosphate + L-Glutamate in the inlasmic. L-Glutamine+beta-D-Fructose6-phosphate=>L-Glutamate+D-Glucosamine6-phosphate (EC 2.6.1.16), encoded by glmS.
- H2O + H+ + 2 ATP + L-Glutamine + HCO3- => Orthophosphate + 2 ADP + Carbamoyl phosphate + L-Glutamate in the inlasmic. 2ATP+L-Glutamine+HCO3-+H2O+H+=>2ADP+Orthophosphate+L-Glutamate+Carbamoylphosphate (EC 6.3.5.5), encoded by (carB and carA) or carB.

Genes: gdhA, ansB, argG, purA, carB, purF, aspC, spr1404, aspB, purB, argH, glnA, glmS, carA, spr0789, asnA